One subsystem of Plasmodium berghei ANKA_GCF_900002375.2.faa (wupeng1998/PEAR), a genome-scale metabolic model of Plasmodium berghei ANKA: 9 reactions.
The model file names no subsystems; reactions are grouped by the subsystem or pathway that their identifiers have in BiGG, VMH, KEGG or MetaCyc, so a group may be only a fragment of its pathway.

- H2O + Adenosine 3',5'-bisphosphate => AMP + Phosphate in the cytosol. 3',5'-bisphosphate nucleotidase, no gene assigned.
- L-Aspartate + ATP + L-Citrulline => AMP + N(omega)-(L-Arginino)succinate + Diphosphate + H+ in the cytosol. Argininosuccinate synthase, reversible, no gene assigned.
- 4-Phospho-L-aspartate + NADPH + H+ <=> L-Aspartate 4-semialdehyde + NADP+ + Phosphate in the cytosol. Aspartate-semialdehyde dehydrogenase, no gene assigned.
- ATP + L-Homoserine => ADP + O-Phospho-L-homoserine + H+ in the cytosol. Homoserine kinase, no gene assigned.
- H2O + O-Phospho-L-homoserine => Phosphate + L-Threonine in the cytosol. Threonine synthase, no gene assigned.
- 3-Carboxy-2-hydroxy-4-methylpentanoate + NAD+ => (2S)-2-isopropyl-3-oxosuccinate + H+ + NADH in the cytosol. 3-isopropylmalate dehydrogenase, no gene assigned.
- (2S)-2-isopropyl-3-oxosuccinate + H+ => 4-Methyl-2-oxopentanoate + CO2 in the cytosol. (2S)-2-isopropyl-3-oxosuccinate decarboxylation (spontaneous), no gene assigned.
- O2 + Phenylpyruvate => Benzaldehyde + H+ + Oxalate in the cytosol. Phenylpyruvate oxidation chemical, no gene assigned.
- H2O + 1-(5-Phosphoribosyl)-ATP => Diphosphate + 1-(5-Phosphoribosyl)-AMP + H+ in the cytosol. Phosphoribosyl-ATP pyrophosphatase, no gene assigned.

Subsystem: Amino Acid Metabolism